Path2Models BMID000000141299: Nitrogen metabolism
Organism: Mycoplasma putrefaciens (strain ATCC 15718 / NCTC 10155 / C30 KS-1 / KS-1)
2 reactions and 1 gene.
The model assigns no subsystems; reactions are grouped by the KEGG pathway of their KEGG reaction, so a group may be only a fragment of its pathway. Arrows are two-way because the pipeline did not curate directions.

- ATP + carbamate ⇌ carbamoyl phosphate(2-) + ADP in the intracellular. ATP:carbamate phosphotransferase (EC 2.7.2.2, 6.3.4.16), encoded by MPUT_0511.
- 3 H(+) + carbamoyl phosphate(2-) + 2 ADP + phosphate ⇌ CO(2) + NH4(+) + H2O + 2 ATP in the intracellular. Carbon-dioxide:ammonia ligase (ADP-forming,carbamate-phosphorylating) (EC 6.3.4.16), encoded by MPUT_0511.